AGORA2 Klebsiella pneumoniae ATCC BAA 2146: Steroid metabolism
Organism: Klebsiella pneumoniae ATCC BAA 2146
7 reactions and 11 genes.
Reactions are grouped by the subsystem they have in other AGORA2 strains.

reaction | equation | compartment | EC | gene rule | PMID
ACCOACORAT: Acetyl-CoA:cortisol O-acetyltransferase | Acetyl-CoA + cortisol <=> Coenzyme A + Hydrocortisone acetate | cytoplasm | - | WP_002922426.1 | -
ACDOR: 5alpha-cholestan-3-one:NADP+ delta7-oxidoreductase | 5alpha-Cholestan-3-one + Nicotinamide adenine dinucleotide phosphate <=> 4-Cholesten-3-one + proton + Nicotinamide adenine dinucleotide phosphate - reduced | cytoplasm | - | WP_004143751.1 | -
CE5166OR: 3alpha,7alpha,24-trihydroxy-5beta-cholestanoyl-CoA oxidoreductase (NAD) | 25(S)-trihydroxycoprostanoyl-CoA + Nicotinamide adenine dinucleotide <=> 3a,7a-Dihydroxy-5b-24-oxocholestanoyl-CoA + proton + Nicotinamide adenine dinucleotide - reduced | cytoplasm | - | G000_RS15875 or G000_RS12540 or G000_RS03925 or WP_071526697.1 | -
CHEAH: cholesterol ester acylhydrolase | Water + cholesterol ester <=> R total 2 position + cholesterol + proton | cytoplasm | - | WP_002914112.1 | -
DOCTNKI: 11-Deoxycorticosterone ketol-isomerase | 11-deoxycorticosterone <=> 20-Hydroxy-3-oxopregn-4-en-21-al | cytoplasm | - | G000_RS10050 or WP_002915510.1 | -
HMR_1933: 20Alpha-Hydroxycholesterol, Hydrogen-Donor:Oxygen Oxidoreductase (17-Alpha-Hydroxylating) | 20-hydroxycholesterol + proton + Nicotinamide adenine dinucleotide phosphate - reduced + O2 => 17Alpha,20Alpha-Dihydroxycholesterol + Water + Nicotinamide adenine dinucleotide phosphate | cytoplasm | 1.14.99.9 | WP_000209296.1 | -
STS1: Steryl-Sulfatase | 3beta-hydroxyandrost-5-en-17-one 3-sulfate(1-) + Water => 3beta-hydroxyandrost-5-en-17-one + proton + sulfate | cytoplasm | 3.1.6.2 | G000_RS11985 | -